AGORA2 Streptococcus sanguinis SK355: Vitamin B2 metabolism
Organism: Streptococcus sanguinis SK355
6 reactions and 13 genes.

reaction | equation | compartment | EC | gene rule | PMID
Ferroxidase | 4 Fe2+ + 4 H+ + O2 => 4 Fe3+ + 2 H2O | cytosol | 1.16.3.1 | HMPREF9389_RS05445 | -
GTP diphosphokinase | ATP + GTP => AMP + Guanosine 3-diphosphate 5-triphosphate + H+ | cytosol | 2.7.6.5 | HMPREF9389_RS07270 or (WP_002928999.1 or HMPREF9389_RS00260 or WP_002931409.1 or WP_002930530.1 or HMPREF9389_RS02765) | -
5-Nucleotidase (dTMP) | H2O + NMN => phosphate + N-Ribosylnicotinamide | cytosol | 3.1.3.35, 3.1.3.5, 3.1.3.89 | HMPREF9389_RS02615 or WP_050540628.1 | -
Riboflavin Kinase | ATP + Riboflavin => ADP + FMN + H+ | cytosol | 2.7.1.26 | 888816.3.1461_17_19.peg | -
FMN Adenylyltransferase | ATP + FMN + H+ => FAD + Diphosphate | cytosol | 2.7.7.2 | 888816.3.1461_17_19.peg | -
FMN reductase | FMN + H+ + NADH => Reduced FMN + NAD+ | cytosol | 1.5.1.29 | WP_002930820.1 or WP_002906610.1 or WP_002930387.1 | -